AGORA2 Hafnia alvei FB1, a genome-scale metabolic model of Hafnia alvei FB1: subsystems with one or two reactions
Reactions are grouped by the subsystem they have in other AGORA2 strains.

- 2-Hydroxymuconate <=> 4-Oxalocrotonate in the cytoplasm. 4-oxalocrotonate tautomerase (EC 5.3.2.6), encoded by AT03_RS21160.
- 5-Oxo-4,5-dihydrofuran-2-acetate + H2O => 3-Oxoadipate + H+ in the cytoplasm. 3-oxoadipate enol-lactone hydrolase (EC 3.1.1.24), encoded by AT03_RS11835.
Subsystem: Benzoate degradation

- 3-hydroxypropanoyl-CoA(4-) <=> H2O + acryloyl-CoA(4-) in the cytoplasm. 3-Hydroxypropionyl-CoA hydro-lyase, encoded by AT03_RS15065 or AT03_RS02115.
Subsystem: Carbon fixation pathways in prokaryotes

- 4-nitrophenyl phosphate(2-) + H2O => H+ + phosphate + 4-Hydroxynitrobenzene, p-Nitrophenol in the cytoplasm. 4-Nitrophenyl phosphate phosphohydrolase (EC 3.1.3.1, 3.1.3.2, 3.1.3.41), encoded by AT03_RS04730.
Subsystem: Aminobenzoate degradation

- L-ascorbate-6-phosphate + H2O => 3-keto-L-gulonate-6-phosphate + H+ in the cytoplasm. L-ascorbate 6-phosphate lactonase (EC 3.1.1.-), encoded by AT03_RS20690.
Subsystem: Ascorbate and aldarate metabolism

- dTTP + D-Glucose 1-phosphate + H+ => dTDP-glucose(2-) + Diphosphate in the cytoplasm. Glucose-1-Phosphate Thymidylyltransferase (EC 2.7.7.24), encoded by AT03_RS13965.
- dTDP-glucose(2-) => dTDP-4-dehydro-6-deoxy-alpha-D-glucose(2-) + H2O in the cytoplasm. DTDPglucose 4, 6-Dehydratase (EC 4.2.1.46), encoded by AT03_RS01720.
Subsystem: Nucleotide sugar metabolism

- L-Glutamyl-tRNA(Glu) + H+ + NADPH => L-Glutamate 1-semialdehyde + NADP+ + tRNA (Glu) in the cytoplasm. glutamyl-tRNA reductase (EC 1.2.1.70), encoded by AT03_RS09560.
- ATP + L-glutamate + tRNA (Glu) => AMP + L-Glutamyl-tRNA(Glu) + Diphosphate in the cytoplasm. Glutamyl-tRNA synthetase (EC 6.1.1.17), encoded by AT03_RS07305.
Subsystem: tRNA Charging

- CO2 + H2O <=> H+ + Bicarbonate in the cytoplasm. Carboxylic Acid Dissociation (EC 4.2.1.1), encoded by AT03_RS17825 or AT03_RS11380.
Subsystem: Miscellaneous

- ATP [cytoplasm] + H2O [cytoplasm] + potassium [periplasm] => ADP [cytoplasm] + H+ [periplasm] + potassium [cytoplasm] + phosphate [cytoplasm]. H+/K+ Gastric/Non-Gastric P-ATPase And ABC ATPase, periplasmatic (EC 3.6.3.10, 3.6.3.12), no gene assigned.
- 2 H+ [periplasm] + NADH [cytoplasm] + NADP+ [cytoplasm] => 2 H+ [cytoplasm] + NAD+ [cytoplasm] + NADPH [cytoplasm]. NAD(P) transhydrogenase, periplasmatic (EC 1.6.1.1), no gene assigned.
Subsystem: Drug metabolism

- H2O + Isochorismate => 2,3-Dihydro-2,3-dihydroxybenzoate + Pyruvate in the cytoplasm. isochorismatase (EC 3.3.2.1), encoded by AT03_RS14550 or AT03_RS03770.
Subsystem: Biosynthesis of siderophore group nonribosomal peptides

- Isopentenyl diphosphate <=> Dimethylallyl diphosphate in the cytoplasm. Isopentenyl-Diphosphate D-Isomerase (EC 5.3.3.2), encoded by AT03_RS21280.
Subsystem: Squalene and cholesterol synthesis

- H2O + Diphosphate => H+ + 2 phosphate in the cytoplasm. Inorganic Diphosphatase (EC 3.6.1.1), encoded by AT03_RS03350.
Subsystem: Oxidative phosphorylation

- H2O + Raffinose => D-Fructose + Melibiose in the cytoplasm. raffinose hydrolyzing enzyme (EC 3.2.1.26), encoded by AT03_RS09515.
Subsystem: Plant polysaccharide degradation

- ATP + Lipoate <=> lipoyl-AMP(1-) + Diphosphate in the cytoplasm. RE1944 (EC 2.3.1.65), encoded by AT03_RS10660.
Subsystem: Lipoate metabolism

- ATP + H2O + Selenide => AMP + phosphate + Selenophosphate in the cytoplasm. Selenophosphate Synthase (EC 2.7.9.3), encoded by AT03_RS10065.
Subsystem: Selenoamino acid metabolism